Reactions with no subsystem in Nitrobacter winogradskyi (part 2 of 2)
Subsystem of Nitrobacter_winogradskyi_Nb-255_SEED_model (chaplenf/microBiome-v3.4), a genome-scale metabolic model of Nitrobacter winogradskyi. It holds 328 reactions and 191 genes.

- S-Adenosyl-L-methionine + S + Dethiobiotin -> L-Methionine + H+ + BIOT + 5'-Deoxyadenosine in the cytosol. Biotin synthase (EC 2.8.1.6), encoded by peg.713.
- S-Dihydroorotate + Menaquinone 8 -> Orotate + Menaquinol 8 in the cytosol. dihydroorotic acid (menaquinone-8) (EC 1.3.3.1), encoded by peg.155.
- Glycolate + Menaquinone 8 -> Glyoxalate + Menaquinol 8 in the cytosol. Glycolate oxidase, encoded by peg.394 and peg.2502 and peg.2503 and peg.2504. Closed in the default model.
- Glycolate + 2-Demethylmenaquinone 8 -> Glyoxalate + 2-Demethylmenaquinol 8 in the cytosol. Glycolate oxidase, encoded by peg.394 and peg.2502 and peg.2503 and peg.2504. Closed in the default model.
- H2O + 1-dodecanoyl-sn-glycerol 3-phosphate <-> H+ + Glycerol-3-phosphate + ddca in the cytosol. Lysophospholipase L1 (2-acylglycerophosphotidate, n-C12:0) (periplasm) (EC 3.1.1.5), encoded by peg.2754.
- Glycerol-3-phosphate + CDP-1,2-diisopentadecanoylglycerol <-> CMP + Diisopentadecanoylphosphatidylglycerophosphate in the cytosol. isopentadecanoyl-CDPdiacylglycerol:sn-glycerol-3-phosphate 3-phosphatidyltransferase (EC 2.7.8.5), encoded by peg.2425.
- H2O + 2-hexadec-9-enoyl-sn-glycerol 3-phosphate <-> H+ + Glycerol-3-phosphate + hexadecenoate in the cytosol. Lysophospholipase L2 (2-acylglycerophosphotidate, n-C16:1) (EC 3.1.1.5), encoded by peg.2754.
- Glycerol-3-phosphate + Hexadecenoyl-ACP -> ACP + 1-hexadec-9-enoyl-sn-glycerol 3-phosphate in the cytosol. glycerol-3-phosphate acyltransferase (C16:1) (EC 2.3.1.15), encoded by peg.1381 and peg.1405.
- H2O + 1-hexadec-9-enoyl-sn-glycerol 3-phosphate <-> H+ + Glycerol-3-phosphate + hexadecenoate in the cytosol. Lysophospholipase L1 (2-acylglycerophosphotidate, n-C16:1) (periplasm) (EC 3.1.1.5), encoded by peg.2754.
- H2O + 1-tetradec-7-enoyl-sn-glycerol 3-phosphate <-> H+ + Glycerol-3-phosphate + tetradecenoate in the cytosol. Lysophospholipase L1 (2-acylglycerophosphotidate, n-C14:1) (periplasm) (EC 3.1.1.5), encoded by peg.2754.
- H2O + 2-tetradecanoyl-sn-glycerol 3-phosphate <-> H+ + Glycerol-3-phosphate + Myristic acid in the cytosol. Lysophospholipase L2 (2-acylglycerophosphotidate, n-C14:0) (EC 3.1.1.5), encoded by peg.2754.
- Glycerol-3-phosphate + CDP-1,2-dianteisopentadecanoylglycerol <-> CMP + Dianteisopentadecanoylphosphatidylglycerophosphate in the cytosol. anteisopentadecanoyl-CDPdiacylglycerol:sn-glycerol-3-phosphate 3-phosphatidyltransferase (EC 2.7.8.5), encoded by peg.2425.
- Glycerol-3-phosphate + CDP-1,2-dioctadec-11-enoylglycerol <-> CMP + Phosphatidylglycerophosphate dioctadec-11-enoyl in the cytosol. Phosphatidylglycerol synthase (n-C18:1) (EC 2.7.8.5), encoded by peg.2425.
- H2O + Phosphatidylglycerophosphate dioctadec-11-enoyl -> Phosphate + H+ + Phosphatidylglycerol dioctadec-11-enoyl in the cytosol. phosphatidylglycerol phosphate phosphatase (n-C18:1) (EC 3.1.3.27), encoded by peg.2448.
- Glycerol-3-phosphate + CDP-1,2-ditetradecanoylglycerol <-> CMP + Phosphatidylglycerophosphate ditetradecanoyl in the cytosol. Phosphatidylglycerol synthase (n-C14:0) (EC 2.7.8.5), encoded by peg.2425.
- H2O + 2-dodecanoyl-sn-glycerol 3-phosphate <-> H+ + Glycerol-3-phosphate + ddca in the cytosol. Lysophospholipase L2 (2-acylglycerophosphotidate, n-C12:0) (EC 3.1.1.5), encoded by peg.2754.
- Glycerol-3-phosphate + CDP-1,2-diisohexadecanoylglycerol <-> CMP + Diisohexadecanoylphosphatidylglycerophosphate in the cytosol. isohexadecanoyl-CDPdiacylglycerol:sn-glycerol-3-phosphate 3-phosphatidyltransferase (EC 2.7.8.5), encoded by peg.2425.
- Glycerol-3-phosphate + CDP-1,2-didodecanoylglycerol <-> CMP + Phosphatidylglycerophosphate didodecanoyl in the cytosol. Phosphatidylglycerol synthase (n-C12:0) (EC 2.7.8.5), encoded by peg.2425.
- Glycerol-3-phosphate + CDP-1,2-diisotetradecanoylglycerol <-> CMP + Diisotetradecanoylphosphatidylglycerophosphate in the cytosol. isotetradecanoyl-CDPdiacylglycerol:sn-glycerol-3-phosphate 3-phosphatidyltransferase (EC 2.7.8.5), encoded by peg.2425.
- Glycerol-3-phosphate + Myristoyl-ACP -> ACP + 1-tetradecanoyl-sn-glycerol 3-phosphate in the cytosol. glycerol-3-phosphate acyltransferase (C14:0) (EC 2.3.1.15), encoded by peg.1381 and peg.1405.
- Glycerol-3-phosphate + CDP-1,2-dihexadec-9-enoylglycerol <-> CMP + Phosphatidylglycerophosphate dihexadec-9-enoyl in the cytosol. Phosphatidylglycerol synthase (n-C16:1) (EC 2.7.8.5), encoded by peg.2425.
- H2O + Phosphatidylglycerophosphate dihexadec-9-enoyl -> Phosphate + H+ + Phosphatidylglycerol dihexadec-9-enoyl in the cytosol. phosphatidylglycerol phosphate phosphatase (n-C16:1) (EC 3.1.3.27), encoded by peg.2448.
- H2O + 2-octadec-11-enoyl-sn-glycerol 3-phosphate <-> H+ + Glycerol-3-phosphate + octadecenoate in the cytosol. Lysophospholipase L2 (2-acylglycerophosphotidate, n-C18:1) (EC 3.1.1.5), encoded by peg.2754.
- H2O + 2-tetradec-7-enoyl-sn-glycerol 3-phosphate <-> H+ + Glycerol-3-phosphate + tetradecenoate in the cytosol. Lysophospholipase L2 (2-acylglycerophosphotidate, n-C14:1) (EC 3.1.1.5), encoded by peg.2754.
- Glycerol-3-phosphate + Palmitoyl-CoA -> CoA + 1-hexadecanoyl-sn-glycerol 3-phosphate in the cytosol. palmitoyl-glycerol-3-phosphate O-acyltransferase (EC 2.3.1.15), encoded by peg.1381 and peg.1405.
- Glycerol-3-phosphate + CDP-1,2-dioctadecanoylglycerol <-> CMP + Phosphatidylglycerophosphate dioctadecanoyl in the cytosol. Phosphatidylglycerol synthase (n-C18:0) (EC 2.7.8.5), encoded by peg.2425.
- H2O + Phosphatidylglycerophosphate dioctadecanoyl -> Phosphate + H+ + Phosphatidylglycerol dioctadecanoyl in the cytosol. phosphatidylglycerol phosphate phosphatase (n-C18:0) (EC 3.1.3.27), encoded by peg.2448.
- Glycerol-3-phosphate + Octadecanoyl-ACP -> ACP + 1-octadecanoyl-sn-glycerol 3-phosphate in the cytosol. glycerol-3-phosphate acyltransferase (C18:0) (EC 2.3.1.15), encoded by peg.1381 and peg.1405.
- Octadecanoyl-ACP + 1-octadecanoyl-sn-glycerol 3-phosphate -> ACP + 1,2-dioctadecanoyl-sn-glycerol 3-phosphate in the cytosol. 1-hexadecanoyl-sn-glycerol 3-phosphate O-acyltransferase (n-C16:0) (EC 2.3.1.51), no gene assigned.
- CTP + 1,2-dioctadecanoyl-sn-glycerol 3-phosphate <-> PPi + CDP-1,2-dioctadecanoylglycerol in the cytosol. CDP-diacylglycerol synthetase (n-C18:0) (EC 2.7.7.41), encoded by peg.2045.
- L-Serine + CDP-1,2-dioctadecanoylglycerol -> CMP + H+ + phosphatidylserine dioctadecanoyl in the cytosol. Phosphatidylserine syntase (n-C18:0) (EC 2.7.8.8), encoded by peg.1997.
- 2 H+ + phosphatidylserine dioctadecanoyl <-> CO2 + phosphatidylethanolamine dioctadecanoyl in the cytosol. Phosphatidylserine decarboxylase (n-C18:0) (EC 4.1.1.65), encoded by peg.1996.
- Glycerol-3-phosphate + Dodecanoyl-ACP -> ACP + 1-dodecanoyl-sn-glycerol 3-phosphate in the cytosol. glycerol-3-phosphate acyltransferase (C12:0) (EC 2.3.1.15), encoded by peg.1381 and peg.1405.
- Glycerol-3-phosphate + Tetradecenoyl-ACP -> ACP + 1-tetradec-7-enoyl-sn-glycerol 3-phosphate in the cytosol. glycerol-3-phosphate acyltransferase (C14:1) (EC 2.3.1.15), encoded by peg.1381 and peg.1405.
- H2O + 1-Acyl-sn-glycero-3-phosphoglycerol tetradec-7-enoyl <-> H+ + Glycerophosphoglycerol + tetradecenoate in the cytosol. Lysophospholipase L1 (2-acylglycerophosphoglycerol, n-C14:1) (periplasm) (EC 3.1.1.5), encoded by peg.2754.
- H2O + 2-Acyl-sn-glycero-3-phosphoglycerol tetradec-7-enoyl <-> H+ + Glycerophosphoglycerol + tetradecenoate in the cytosol. Lysophospholipase L2 (2-acylglycerophosphoglycerol, n-C14:1) (EC 3.1.1.5), encoded by peg.2754.
- H2O + 2-Acyl-sn-glycero-3-phosphoglycerol hexadec-9-enoyl <-> H+ + Glycerophosphoglycerol + hexadecenoate in the cytosol. Lysophospholipase L2 (2-acylglycerophosphoglycerol, n-C16:1) (EC 3.1.1.5), encoded by peg.2754.
- H2O + 2-Acyl-sn-glycero-3-phosphoglycerol hexadecanoyl <-> H+ + Palmitate + Glycerophosphoglycerol in the cytosol. Lysophospholipase L2 (2-acylglycerophosphoglycerol, n-C16:0) (EC 3.1.1.5), encoded by peg.2754.
- H2O + 1-Acyl-sn-glycero-3-phosphoglycerol hexadecanoyl <-> H+ + Palmitate + Glycerophosphoglycerol in the cytosol. Lysophospholipase L1 (2-acylglycerophosphoglycerol, n-C16:0) (periplasm) (EC 3.1.1.5), encoded by peg.2754.
- H2O + 2-Acyl-sn-glycero-3-phosphoethanolamine (n-C16:0) <-> H+ + Palmitate + Glycerophosphoethanolamine in the cytosol. Lysophospholipase L2 (2-acylglycerophosphoethanolamine, n-C16:0) (EC 3.1.1.5), encoded by peg.2754.
- H2O + 1-Acyl-sn-glycero-3-phosphoethanolamine hexadecanoyl <-> H+ + Palmitate + Glycerophosphoethanolamine in the cytosol. Lysophospholipase L1 (2-acylglycerophosphoethanolamine, n-C16:0) (periplasm) (EC 3.1.1.5), encoded by peg.2754.
- H2O + 2-Acyl-sn-glycero-3-phosphoethanolamine tetradec-7-enoyl <-> H+ + Glycerophosphoethanolamine + tetradecenoate in the cytosol. Lysophospholipase L2 (2-acylglycerophosphoethanolamine, n-C14:1) (EC 3.1.1.5), encoded by peg.2754.
- H2O + 1-Acyl-sn-glycero-3-phosphoethanolamine dodecanoyl <-> H+ + Glycerophosphoethanolamine + ddca in the cytosol. Lysophospholipase L1 (2-acylglycerophosphoethanolamine, n-C12:0) (periplasm) (EC 3.1.1.5), encoded by peg.2754.
- H2O + 2-Acyl-sn-glycero-3-phosphoethanolamine dodecanoyl <-> H+ + Glycerophosphoethanolamine + ddca in the cytosol. Lysophospholipase L2 (2-acylglycerophosphoethanolamine, n-C12:0) (EC 3.1.1.5), encoded by peg.2754.
- H2O + 1-Acyl-sn-glycero-3-phosphoethanolamine tetradec-7-enoyl <-> H+ + Glycerophosphoethanolamine + tetradecenoate in the cytosol. Lysophospholipase L1 (2-acylglycerophosphoethanolamine, n-C14:1) (periplasm) (EC 3.1.1.5), encoded by peg.2754.
- H2O + 1-Acyl-sn-glycero-3-phosphoethanolamine hexadec-9-enoyl <-> H+ + Glycerophosphoethanolamine + hexadecenoate in the cytosol. Lysophospholipase L1 (2-acylglycerophosphoethanolamine, n-C16:1) (periplasm) (EC 3.1.1.5), encoded by peg.2754.
- H2O + L-2-Lysophosphatidylethanolamine <-> H+ + Glycerophosphoethanolamine + octadecenoate in the cytosol. Lysophospholipase L1 (2-acylglycerophosphoethanolamine, n-C18:1) (periplasm) (EC 3.1.1.5), encoded by peg.2754.
- H2O + 2-Acyl-sn-glycero-3-phosphoethanolamine octadec-11-enoyl <-> H+ + Glycerophosphoethanolamine + octadecenoate in the cytosol. Lysophospholipase L2 (2-acylglycerophosphoethanolamine, n-C18:1) (EC 3.1.1.5), encoded by peg.2754.
- H2O + 1-Acyl-sn-glycero-3-phosphoethanolamine tetradecanoyl <-> H+ + Glycerophosphoethanolamine + Myristic acid in the cytosol. Lysophospholipase L1 (2-acylglycerophosphoethanolamine, n-C14:0) (periplasm) (EC 3.1.1.5), encoded by peg.2754.
- H2O + 2-Acyl-sn-glycero-3-phosphoethanolamine tetradecanoyl <-> H+ + Glycerophosphoethanolamine + Myristic acid in the cytosol. Lysophospholipase L2 (2-acylglycerophosphoethanolamine, n-C14:0) (EC 3.1.1.5), encoded by peg.2754.
- H2O + 2-Acyl-sn-glycero-3-phosphoethanolamine (n-C18:0) <-> H+ + Glycerophosphoethanolamine + ocdca in the cytosol. Lysophospholipase L2 (2-acylglycerophosphoethanolamine, n-C18:0) (EC 3.1.1.5), encoded by peg.2754.
- H2O + 2-Acyl-sn-glycero-3-phosphoethanolamine hexadec-9-enoyl <-> H+ + Glycerophosphoethanolamine + hexadecenoate in the cytosol. Lysophospholipase L2 (2-acylglycerophosphoethanolamine, n-C16:1) (EC 3.1.1.5), encoded by peg.2754.
- ATP + CoA + H+ + hexadecenoate -> PPi + AMP + Hexadecenoyl-CoA in the cytosol. fatty-acid--CoA ligase (hexadecenoate), peroxisomal, no gene assigned.
- H2O + 1-Acyl-sn-glycero-3-phosphoglycerol hexadec-9-enoyl <-> H+ + Glycerophosphoglycerol + hexadecenoate in the cytosol. Lysophospholipase L1 (2-acylglycerophosphoglycerol, n-C16:1) (periplasm) (EC 3.1.1.5), encoded by peg.2754.
- H2O + 2-Acyl-sn-glycero-3-phosphoglycerol dodecanoyl <-> H+ + ddca + Glycerophosphoglycerol in the cytosol. Lysophospholipase L2 (2-acylglycerophosphoglycerol, n-C12:0) (EC 3.1.1.5), encoded by peg.2754.
- H2O + 1-Acyl-sn-glycero-3-phosphoglycerol dodecanoyl <-> H+ + ddca + Glycerophosphoglycerol in the cytosol. Lysophospholipase L1 (2-acylglycerophosphoglycerol, n-C12:0) (periplasm) (EC 3.1.1.5), encoded by peg.2754.
- H2O + 2-Acyl-sn-glycero-3-phosphoglycerol octadecanoyl <-> H+ + ocdca + Glycerophosphoglycerol in the cytosol. Lysophospholipase L2 (2-acylglycerophosphoglycerol, n-C18:0) (EC 3.1.1.5), encoded by peg.2754.
- H2O + 1-Acyl-sn-glycero-3-phosphoglycerol octadecanoyl <-> H+ + ocdca + Glycerophosphoglycerol in the cytosol. Lysophospholipase L1 (2-acylglycerophosphoglycerol, n-C18:0) (periplasm) (EC 3.1.1.5), encoded by peg.2754.
- H2O + 2-Acyl-sn-glycero-3-phosphoglycerol tetradecanoyl <-> H+ + Glycerophosphoglycerol + Myristic acid in the cytosol. Lysophospholipase L2 (2-acylglycerophosphoglycerol, n-C14:0) (EC 3.1.1.5), encoded by peg.2754.
- H2O + 1-Acyl-sn-glycero-3-phosphoglycerol tetradecanoyl <-> H+ + Glycerophosphoglycerol + Myristic acid in the cytosol. Lysophospholipase L1 (2-acylglycerophosphoglycerol, n-C14:0) (periplasm) (EC 3.1.1.5), encoded by peg.2754.
- H2O + 1-Acyl-sn-glycero-3-phosphoglycerol octadec-11-enoyl <-> H+ + Glycerophosphoglycerol + octadecenoate in the cytosol. Lysophospholipase L1 (2-acylglycerophosphoglycerol, n-C18:1) (periplasm) (EC 3.1.1.5), encoded by peg.2754.
- H2O + 2-Acyl-sn-glycero-3-phosphoglycerol octadec-11-enoyl <-> H+ + Glycerophosphoglycerol + octadecenoate in the cytosol. Lysophospholipase L2 (2-acylglycerophosphoglycerol, n-C18:1) (EC 3.1.1.5), encoded by peg.2754.
- CTP + 1,2-dioctadec-11-enoyl-sn-glycerol 3-phosphate <-> PPi + CDP-1,2-dioctadec-11-enoylglycerol in the cytosol. CDP-diacylglycerol synthetase (n-C18:1) (EC 2.7.7.41), encoded by peg.2045.
- L-Serine + CDP-1,2-dioctadec-11-enoylglycerol -> CMP + H+ + phosphatidylserine dioctadec-11-enoyl in the cytosol. Phosphatidylserine syntase (n-C18:1) (EC 2.7.8.8), encoded by peg.1997.
- 2 H+ + phosphatidylserine dioctadec-11-enoyl <-> CO2 + phosphatidylethanolamine dioctadec-11-enoyl in the cytosol. Phosphatidylserine decarboxylase (n-C18:1) (EC 4.1.1.65), encoded by peg.1996.
- CTP + 1,2-dihexadec-9-enoyl-sn-glycerol 3-phosphate <-> PPi + CDP-1,2-dihexadec-9-enoylglycerol in the cytosol. CDP-diacylglycerol synthetase (n-C16:1) (EC 2.7.7.41), encoded by peg.2045.
- L-Serine + CDP-1,2-dihexadec-9-enoylglycerol -> CMP + H+ + phosphatidylserine dihexadec-9-enoyl in the cytosol. Phosphatidylserine syntase (n-C16:1) (EC 2.7.8.8), encoded by peg.1997.
- 2 H+ + phosphatidylserine dihexadec-9-enoyl <-> CO2 + phosphatidylethanolamine dihexadec-9enoyl in the cytosol. Phosphatidylserine decarboxylase (n-C16:1) (EC 4.1.1.65), encoded by peg.1996.
- CTP + 1,2-dihexadecanoyl-sn-glycerol 3-phosphate <-> PPi + CDP-1,2-dihexadecanoylglycerol in the cytosol. CDP-diacylglycerol synthetase (n-C16:0) (EC 2.7.7.41), encoded by peg.2045.
- L-Serine + CDP-1,2-dihexadecanoylglycerol -> CMP + H+ + phosphatidylserine dihexadecanoyl in the cytosol. Phosphatidylserine syntase (n-C16:0) (EC 2.7.8.8), encoded by peg.1997.
- 2 H+ + phosphatidylserine dihexadecanoyl <-> CO2 + phosphatidylethanolamine dihexadecanoyl in the cytosol. Phosphatidylserine decarboxylase (n-C16:0) (EC 4.1.1.65), encoded by peg.1996.
- ATP + CoA + H+ + fa4 -> PPi + AMP + fa4coa in the cytosol. FACOAL150(anteiso) (EC 6.2.1.3), no gene assigned.
- ATP + CoA + H+ + fa3 -> PPi + AMP + fa3coa in the cytosol. FACOAL150(ISO) (EC 6.2.1.3), no gene assigned.
- ATP + CoA + H+ + fa6 -> PPi + AMP + fa6coa in the cytosol. FACOAL160(ISO) (EC 6.2.1.3), no gene assigned.
- ATP + CoA + H+ + fa12 -> PPi + AMP + fa12coa in the cytosol. FACOAL170(anteiso) (EC 6.2.1.3), no gene assigned.
- ATP + CoA + H+ + fa11 -> PPi + AMP + fa11coa in the cytosol. FACOAL170(ISO) (EC 6.2.1.3), no gene assigned.
- H+ + 2-Oxoglutarate + Isochorismate -> Pyruvate + CO2 + SHCHC in the cytosol. isochorismate:2-oxoglutarate:cyclodienyltransferase(decarboxylating, (EC 2.5.1.64, 4.1.1.71, 4.1.3.-), no gene assigned.
- ATP + H2O -> ADP + Phosphate in the cytosol. Maintenance, no gene assigned.
- -> Protein biosynthesis in the cytosol. Protein biosynthesis, encoded by peg.2159 and peg.2227 and peg.2228 and peg.1990 and peg.2442 and peg.63 and peg.64 and peg.65 and peg.66 and peg.1571 and peg.2508 and peg.2509 and peg.2827 and peg.1448 and peg.686 and peg.2049 and peg.105 and peg.1491 and peg.938 and peg.1373 and peg.1375 and peg.2433 and peg.2215 and peg.2216 and peg.2217 and peg.2102 and peg.2036 and peg.1512 and peg.1462 and peg.1463 and peg.1312 and peg.1353 and peg.1355 and peg.1266 and peg.24 and peg.2791 and peg.2991 and peg.3072 and peg.2250 and peg.3083 and peg.2131 and peg.577 and peg.2863 and peg.1719 and peg.551 and peg.2858 and peg.1474 and peg.1350 and peg.1351 and peg.1389 and peg.188 and peg.1610 and peg.2231 and peg.2232 and peg.2233 and peg.2234 and peg.2235 and peg.1333 and peg.1334 and peg.1335 and peg.1336 and peg.1337 and peg.1338 and peg.1339 and peg.1340 and peg.1341 and peg.1342 and peg.1343 and peg.1344 and peg.1345 and peg.1346 and peg.1347 and peg.1348 and peg.131 and peg.132.
- -> DNA replication in the cytosol. DNA replication, encoded by (peg.2050 and peg.1640 and peg.838 and peg.119 and peg.1764 and peg.2340 and peg.107 and peg.2551 and peg.2144 and peg.1126 and peg.1254 and peg.1714 and peg.1716 and peg.1874 and peg.1413 and peg.2636 and peg.1116) or (peg.1234 and peg.1640 and peg.838 and peg.119 and peg.1764 and peg.2340 and peg.107 and peg.2551 and peg.2144 and peg.1126 and peg.1254 and peg.1714 and peg.1716 and peg.1874 and peg.1413 and peg.2636 and peg.1116) or (peg.2939 and peg.1640 and peg.838 and peg.119 and peg.1764 and peg.2340 and peg.107 and peg.2551 and peg.2144 and peg.1126 and peg.1254 and peg.1714 and peg.1716 and peg.1874 and peg.1413 and peg.2636 and peg.1116).
- -> RNA transcription in the cytosol. RNA transcription, encoded by peg.2339 and peg.2218 and peg.2219 and peg.1160 and peg.20 and peg.2584 and peg.3082 and peg.1352 and peg.278 and peg.2860 and peg.2580.
- Maltose + Maltohexaose <-> D-Glucose + Maltoheptaose in the cytosol. Amylomaltase (maltohexaose) (EC 2.4.1.25), encoded by peg.1972.
- ATP + heptosyl-heptosyl-kdo2-lipidA <-> ADP + phospho-heptosyl-heptosyl-kdo2-lipidA in the cytosol. LPS heptose kinase I (LPS core synthesis) (EC 2.7.-.-), encoded by INITIAL_GAP_FILLING.
- ADP-L-glycero-D-manno-heptose + phospho-heptosyl-heptosyl-kdo2-lipidA <-> ADP + heptosyl-phospho-heptosyl-heptosyl-kdo2-lipidA in the cytosol. heptosyltransferase III (LPS core synthesis) (EC 2.4.1.-), encoded by INITIAL_GAP_FILLING.
- ATP + heptosyl-phospho-heptosyl-heptosyl-kdo2-lipidA <-> ADP + phospho-heptosyl-phospho-heptosyl-heptosyl-kdo2-lipidA in the cytosol. LPS heptose kinase II (LPS core synthesis), encoded by INITIAL_GAP_FILLING.
- CMP-KDO + phospho-heptosyl-phospho-heptosyl-heptosyl-kdo2-lipidA <-> CMP + kdo-phospho-heptosyl-phospho-heptosyl-heptosyl-kdo2-lipidA in the cytosol. 3-deoxy-D-manno-octulosonic acid transferase III (LPS core biosynthesis), encoded by INITIAL_GAP_FILLING.
- dTDP-rhamnose + kdo-phospho-heptosyl-phospho-heptosyl-heptosyl-kdo2-lipidA <-> dTDP + inner core oligosaccharide lipid A in the cytosol. rhamnosyltransferase I (LPS core biosynthesis), encoded by INITIAL_GAP_FILLING.
- NAD + TTP <-> NADP + dTDP in the cytosol. NAD kinase (dTTP) (EC 2.7.1.23), encoded by peg.2204.
- UDP-glucose + inner core oligosaccharide lipid A <-> UDP + glucosyl-inner core oligosaccharide lipid A in the cytosol. glucosyltransferase I (LPS core synthesis) (EC 2.4.1.-), encoded by INITIAL_GAP_FILLING.
- UDP-glucose + glucosyl-inner core oligosaccharide lipid A <-> UDP + galactosyl-glucosyl-inner core oligosaccharide lipid A in the cytosol. galactosyltransferase I (LPS core synthesis) (EC 2.4.1.-), encoded by INITIAL_GAP_FILLING.
- UDP-glucose + galactosyl-glucosyl-inner core oligosaccharide lipid A <-> UDP + glucosyl-galactosyl-glucosyl-inner core oligosaccharide lipid A in the cytosol. glucosyltransferase II (LPS core synthesis) (EC 2.4.1.-), encoded by INITIAL_GAP_FILLING.
- UDP-glucose + glucosyl-galactosyl-glucosyl-inner core oligosaccharide lipid A <-> UDP + glucosyl-glucosyl-galactosyl-glucosyl-inner core oligosaccharide lipid A in the cytosol. glucosyltransferase III (LPS core synthesis) (EC 2.4.1.-), encoded by INITIAL_GAP_FILLING.
- ADP-L-glycero-D-manno-heptose + glucosyl-glucosyl-galactosyl-glucosyl-inner core oligosaccharide lipid A <-> ADP + core oligosaccharide lipid A in the cytosol. heptosyltransferase IV (LPS core synthesis) (EC 2.4.1.56), encoded by INITIAL_GAP_FILLING.
- H2O + 5-Hydroxyisourate -> CO2 + Allantoin in the cytosol. rxn04133, spontaneous (no gene).
- H2O + 5-Hydroxyisourate -> CO2 + (R)-Allantoin in the cytosol. rxn04132, spontaneous (no gene).
- O2 + FMNH2 + butanesulfonate -> H2O + FMN + Sulfite + Butanal in the cytosol. FMNH2-dependent monooxygenase (butanesulfonate) (EC 1.14.14.5), encoded by peg.376.
- H2O + Adenosine 3-5-bisphosphate -> Phosphate + AMP + H+ in the cytosol. Adenosine 3',5'-bisphosphate 3'(2')-phosphohydrolase (EC 3.1.3.7), encoded by peg.209.
- O2 + 2 2-Methylbutyryl-CoA -> 2 H2O + 2 Tiglyl-CoA in the cytosol. (S)-2-methylbutanoyl-CoA:oxygen 2,3-oxidoreductase (EC 1.3.99.2), encoded by (peg.150) or (peg.3004).
- FAD + 2-Methylbutyryl-CoA <-> FADH2 + Tiglyl-CoA in the cytosol. (S)-2-methylbutanoyl-CoA:acceptor 2,3-oxidoreductase (EC 1.3.99.3), encoded by peg.1913.
- H2O + ATP + GTP + Sulfate <-> Phosphate + PPi + GDP + APS in the cytosol. Sulfate adenyltransferase (EC 2.7.7.4), encoded by peg.2843 and peg.2844.
- APS + trdrd -> AMP + Sulfite + trdox in the cytosol. APSPTi (EC 1.8.4.10), encoded by peg.2841.
- AMP + H+ + Triphosphate <-> ADP + PPi in the cytosol. adenylate kinase (Inorganic triphosphate) (EC 2.7.4.3), encoded by peg.1388.
- 4a-Hydroxytetrahydrobiopterin <-> H2O + Dihydrobiopterin in the cytosol. 4a-hydroxytetrahydrobiopterin hydro-lyase (EC 4.2.1.96), encoded by peg.2889.
- CTP + 1,2-diisotetradecanoyl-sn-glycerol 3-phosphate <-> PPi + CDP-1,2-diisotetradecanoylglycerol in the cytosol. isotetradecanoyl-phosphatidate cytidylyltransferase (EC 2.7.7.41), encoded by peg.2045.
- L-Serine + CDP-1,2-diisotetradecanoylglycerol -> CMP + H+ + Diisotetradecanoylphosphatidylserine in the cytosol. isotetradecanoyl-CDPdiacylglycerol-serine O-phosphatidyltransferase (EC 2.7.8.8), encoded by peg.1997.
- 2 H+ + Diisotetradecanoylphosphatidylserine <-> CO2 + Diisotetradecanoylphosphatidylethanolamine in the cytosol. isotetradecanoyl-phosphatidylserine decarboxylase (EC 4.1.1.65), encoded by peg.1996.
- NADH + H+ + (2E)-Decenoyl-CoA -> NAD + Decanoyl-CoA in the cytosol. acyl-CoA dehydrogenase (decanoyl-CoA) (EC 1.3.99.3), encoded by (peg.150) or (peg.3004).
- H2O2 + trdrd -> 2 H2O + trdox in the cytosol. hydrogen peroxide reductase (thioredoxin) (EC 1.11.1.-), encoded by peg.49.
- NAD + Dihydrolipoamide <-> NADH + H+ + Lipoamide in the cytosol. Dihydrolipoamide:NAD+ oxidoreductase (EC 1.8.1.4), encoded by (peg.117) or (peg.1725).
- H2O + AIR <-> 0.5 O2 + Phosphate + 2 H+ + Glycolaldehyde + Toxopyrimidine in the cytosol. 4-amino-5-hydroxymethyl-2-methylpyrimidine synthetase, encoded by peg.2367.
- ATP + NH3 + Undecaprenyl-diphospho-N-acetylmuramoyl--N-acetylglucosamine-L-ala-D-glu-meso-2-6-diaminopimeloyl-D-ala-D-ala -> ADP + Phosphate + H+ + Undecaprenyl-diphospho-N-acetylmuramoyl-(N-acetylglucosamine)-L-alanyl-D-glutaminyl-meso-2,6-diaminopimeloyl-D-alanyl-D-alanine in the cytosol. Undecaprenyl-diphospho-N-acetylmuramoyl-(N-acetylglucosamine)- (EC 6.3.1.2), encoded by peg.1106.
- Glycolate + Ubiquinone-8 -> Glyoxalate + Ubiquinol-8 in the cytosol. Glycolate oxidase, encoded by peg.394 and peg.2502 and peg.2503 and peg.2504. Closed in the default model.
- CTP + 1,2-diisopentadecanoyl-sn-glycerol 3-phosphate <-> PPi + CDP-1,2-diisopentadecanoylglycerol in the cytosol. isopentadecanoyl-phosphatidate cytidylyltransferase (EC 2.7.7.41), encoded by peg.2045.
- L-Serine + CDP-1,2-diisopentadecanoylglycerol -> CMP + H+ + Diisopentadecanoylphosphatidylserine in the cytosol. isopentadecanoyl-CDPdiacylglycerol-serine O-phosphatidyltransferase (EC 2.7.8.8), encoded by peg.1997.
- 2 H+ + Diisopentadecanoylphosphatidylserine <-> CO2 + Diisopentadecanoylphosphatidylethanolamine in the cytosol. isopentadecanoyl-phosphatidylserine decarboxylase (EC 4.1.1.65), encoded by peg.1996.
- O2 + FMNH2 + ethanesulfonate -> H2O + FMN + Acetaldehyde + Sulfite in the cytosol. FMNH2-dependent monooxygenase (ethanesulfonate), encoded by peg.376.
- CTP + 1,2-dianteisopentadecanoyl-sn-glycerol 3-phosphate <-> PPi + CDP-1,2-dianteisopentadecanoylglycerol in the cytosol. anteisopentadecanoyl-phosphatidate cytidylyltransferase (EC 2.7.7.41), encoded by peg.2045.
- L-Serine + CDP-1,2-dianteisopentadecanoylglycerol -> CMP + H+ + Dianteisopentadecanoylphosphatidylserine in the cytosol. anteisopentadecanoyl-CDPdiacylglycerol-serine O-phosphatidyltransferase (EC 2.7.8.8), encoded by peg.1997.
- 2 H+ + Dianteisopentadecanoylphosphatidylserine <-> CO2 + Dianteisopentadecanoylphosphatidylethanolamine in the cytosol. anteisopentadecanoyl-phosphatidylserine decarboxylase (EC 4.1.1.65), encoded by peg.1996.
- dATP + GMP <-> GDP + dADP in the cytosol. guanylate kinase (GMP:dATP) (EC 2.7.4.8), encoded by peg.1304.
- H2O + Cyanate -> Carbamate in the cytosol. carbamate hydro-lyase (EC 4.2.1.104), encoded by peg.2117.
- NADH + H+ + 2-C-methyl-D-erythritol2-4-cyclodiphosphate -> H2O + NAD + 1-Hydroxy-2-methyl-2-butenyl 4-diphosphate in the cytosol. MECDPDH, encoded by peg.185.
- O2 + 2-Octaprenyl-6-methoxyphenol -> H2O + 2-Octaprenyl-6-methoxy-1,4-benzoquinone in the cytosol. 2-octaprenyl-6-methoxyphenol hydroxylase, encoded by (peg.1700) or (peg.93).
- ATP + NH3 + Undecaprenyl-diphospho-N-acetylmuramoyl-(N-acetylglucosamine)-L-alanyl-D-glutamyl-L-lysyl-D-alanyl-D-alanine -> ADP + Phosphate + H+ + Undecaprenyl-diphospho-N-acetylmuramoyl-(N-acetylglucosamine)-L-alanyl-D-glutaminyl-L-lysyl-D-alanyl-D-alanine in the cytosol. Undecaprenyl-diphospho-N-acetylmuramoyl-(N-acetylglucosamine)- (EC 6.3.1.2), encoded by peg.1106.
- ATP + H2CO3 + AIR -> ADP + Phosphate + H+ + 5'-Phosphoribosyl-4-carboxy-5-aminoimidazole in the cytosol. NCAIR synthetase and NCAIR mutase, encoded by peg.940 and peg.941.
- NAD + 3-Hydroxyisobutyrate <-> NADH + H+ + 3-Oxo-2-methylpropanoate in the cytosol. 3-Hydroxy-2-methylpropanoate:NAD+ oxidoreductase (EC 1.1.1.31), encoded by (peg.1911) or (peg.3002) or (peg.990).
- NAD + CoA + 3-Oxo-2-methylpropanoate <-> NADH + CO2 + Propionyl-CoA in the cytosol. 2-Methyl-3-oxopropanoate:NAD+ oxidoreductase (CoA-propanoylating) (EC 1.2.1.27), encoded by peg.1914.
- NADH + H+ + (2E)-Octenoyl-CoA -> NAD + Octanoyl-CoA in the cytosol. acyl-CoA dehydrogenase (octanoyl-CoA) (EC 1.3.99.3), encoded by (peg.150) or (peg.3004).
- CTP + 1,2-diisohexadecanoyl-sn-glycerol 3-phosphate <-> PPi + CDP-1,2-diisohexadecanoylglycerol in the cytosol. isohexadecanoyl-phosphatidate cytidylyltransferase (EC 2.7.7.41), encoded by peg.2045.
- L-Serine + CDP-1,2-diisohexadecanoylglycerol -> CMP + H+ + Diisohexadecanoylphosphatidylserine in the cytosol. isohexadecanoyl-CDPdiacylglycerol-serine O-phosphatidyltransferase (EC 2.7.8.8), encoded by peg.1997.
- 2 H+ + Diisohexadecanoylphosphatidylserine <-> CO2 + Diisohexadecanoylphosphatidylethanolamine in the cytosol. isohexadecanoyl-phosphatidylserine decarboxylase (EC 4.1.1.65), encoded by peg.1996.
- H2O + gly-pro-L -> Glycine + H+ + L-Proline in the cytosol. aminopeptidase, encoded by (peg.1297) or (peg.763) or (peg.805).
- CTP + 1,2-ditetradecanoyl-sn-glycerol 3-phosphate <-> PPi + CDP-1,2-ditetradecanoylglycerol in the cytosol. CDP-diacylglycerol synthetase (n-C14:0) (EC 2.7.7.41), encoded by peg.2045.
- L-Serine + CDP-1,2-ditetradecanoylglycerol -> CMP + H+ + phosphatidylserine ditetradecanoyl in the cytosol. Phosphatidylserine syntase (n-C14:0) (EC 2.7.8.8), encoded by peg.1997.
- 2 H+ + phosphatidylserine ditetradecanoyl <-> CO2 + phosphatidylethanolamine ditetradecanoyl in the cytosol. Phosphatidylserine decarboxylase (n-C14:0) (EC 4.1.1.65), encoded by peg.1996.
- H+ + hexadecanoyl-acp + Malonyl-acyl-carrierprotein- -> CO2 + ACP + 3-Oxooctodecanoyl-ACP in the cytosol. 3-Oxooctodecanoyl-ACP:malonyl-[acyl-carrier-protein] C-acyltransferase (decarboxylating) (EC 2.3.1.0), encoded by peg.1307 and peg.1406.
- NADPH + H+ + 3-Oxooctodecanoyl-ACP <-> NADP + 3-Hydroxyoctodecanoyl-ACP in the cytosol. 3-Hydroxyoctodecanoyl-ACP:NADP+ oxidoreductase (EC 1.1.1.0), encoded by peg.1309.
- 3-Hydroxyoctodecanoyl-ACP <-> H2O + trans-Octodec-2-enoyl-ACP in the cytosol. trans-Octodec-2-enoyl-ACP hydro-lyase (EC 4.2.1.0), encoded by (peg.2007) or (peg.2041).
- NADH + H+ + trans-Octodec-2-enoyl-ACP -> NAD + Octodecanoyl-ACP in the cytosol. trans-Octodec-2-enoyl-ACP:NAD+ oxidoreductase (A-specific) (EC 1.3.1.0), encoded by peg.29.
- CTP + 1,2-didodecanoyl-sn-glycerol 3-phosphate <-> PPi + CDP-1,2-didodecanoylglycerol in the cytosol. CDP-diacylglycerol synthetase (n-C12:0) (EC 2.7.7.41), encoded by peg.2045.
- L-Serine + CDP-1,2-didodecanoylglycerol -> CMP + H+ + phosphatidylserine didodecanoyl in the cytosol. Phosphatidylserine syntase (n-C12:0) (EC 2.7.8.8), encoded by peg.1997.
- 2 H+ + phosphatidylserine didodecanoyl <-> CO2 + phosphatidylethanolamine didodecanoyl in the cytosol. Phosphatidylserine decarboxylase (n-C12:0) (EC 4.1.1.65), encoded by peg.1996.
- O2 + FMNH2 + hexanesulfonate -> H2O + FMN + Sulfite + hexanal in the cytosol. FMN-dependent monooxygenase (hexanesulfonate), encoded by peg.376.
- NADH + H+ + (2E)-Dodecenoyl-CoA -> NAD + Lauroyl-CoA in the cytosol. acyl-CoA dehydrogenase (dodecanoyl-CoA) (EC 1.3.99.3), encoded by (peg.150) or (peg.3004).
- ALCTT <-> 2-Oxo-3-hydroxyisovalerate in the cytosol. 2-Acetolactate methylmutase (EC 5.4.99.3), encoded by peg.2578.
- O2 + FMNH2 + Isethionate -> H2O + FMN + Sulfite + Glycolaldehyde in the cytosol. FMNH2-dependent monooxygenase (EC 1.14.14.5), encoded by peg.376.
- NADH + H+ + (2E)-Hexadecenoyl-CoA -> NAD + Palmitoyl-CoA in the cytosol. acyl-CoA dehydrogenase (hexadecanoyl-CoA) (EC 1.3.99.3), encoded by (peg.150) or (peg.3004).
- Isopentenyldiphosphate + pendp -> PPi + all-trans-Hexaprenyl diphosphate in the cytosol. PPTT (EC 2.5.1.33), encoded by peg.186.
- Isopentenyldiphosphate + all-trans-Hexaprenyl diphosphate -> PPi + all-trans-Heptaprenyl diphosphate in the cytosol. trans-hexaprenyltranstransferase (EC 2.5.1.30), encoded by peg.186.
- Isopentenyldiphosphate + all-trans-Heptaprenyl diphosphate -> PPi + Farnesylfarnesylgeraniol in the cytosol. rxn12008 (EC 2.5.1.-), encoded by peg.186.
- CTP + 1,2-ditetradec-7-enoyl-sn-glycerol 3-phosphate <-> PPi + CDP-1,2-ditetradec-7-enoylglycerol in the cytosol. CDP-diacylglycerol synthetase (n-C14:1) (EC 2.7.7.41), encoded by peg.2045.
- L-Serine + CDP-1,2-ditetradec-7-enoylglycerol -> CMP + H+ + phosphatidylserine ditetradec-7-enoyl in the cytosol. Phosphatidylserine syntase (n-C14:1) (EC 2.7.8.8), encoded by peg.1997.
- 2 H+ + phosphatidylserine ditetradec-7-enoyl <-> CO2 + phosphatidylethanolamine ditetradec-7-enoyl in the cytosol. Phosphatidylserine decarboxylase (n-C14:1) (EC 4.1.1.65), encoded by peg.1996.
- Citrate <-> Isocitrate in the cytosol. citrate hydro-lyase (EC 4.2.1.3), encoded by peg.792.
- O2 + Taurine + FMNH2 -> H2O + FMN + Sulfite + Aminoacetaldehyde in the cytosol. FMN-dependent monooxygenase (taurine) (EC 1.14.14.5), encoded by peg.376.
- O2 + FMNH2 + Sulfoacetate -> H2O + Glyoxalate + FMN + Sulfite in the cytosol. FMNH2-dependent monooxygenase (sulfoacetate), encoded by peg.376.
- H2O + H+ + L-2-Lysophosphatidylethanolamine -> Glycerophosphoethanolamine + ocdca in the cytosol. Lysophospholipase L1 (2-acylglycerophosphoethanolamine, n-C18:0) (periplasm) (EC 3.1.1.5), encoded by peg.2754.
- FADH2 + Ubiquinone-8 -> FAD + Ubiquinol-8 in the cytosol. succinate dehyrdogenase, encoded by peg.2877 and peg.2878 and peg.2879 and peg.2880.
- NADH + H+ + (2E)-Tetradecenoyl-CoA -> NAD + Myristoyl-CoA in the cytosol. acyl-CoA dehydrogenase (tetradecanoyl-CoA) (EC 1.3.99.3), encoded by (peg.150) or (peg.3004).
- H2CO3 (cpd00242_e) -> H2CO3 (cpd00242_b) in the extracellular. Carbonate Exchange Reaction (EC 1.7.99.7), encoded by peg.1917 and peg.1918.
- Nitrite + NH3 -> NO + Nitrate in the extracellular. Overall Balance, no gene assigned. Closed in the default model.
- NO (cpd00418_e) <-> NO (cpd00418_b) in the extracellular. NO Exchange Reaction, encoded by UNIVERSAL.
- 13 NADPH + 19 H+ + Acetyl-CoA + 7 Malonyl-CoA -> 6 H2O + 13 NADP + 8 CoA + 7 CO2 + hexadecenoate in the cytosol. b-ketoacyl synthetase (n-C16:1), no gene assigned.
- 15 NADPH + 22 H+ + Acetyl-CoA + 8 Malonyl-CoA -> 7 H2O + 15 NADP + 9 CoA + 8 CO2 + octadecenoate in the cytosol. b-ketoacyl synthetase (n-C18:1), no gene assigned.
- ATP + H2CO3 + Holo-[carboxylase] -> ADP + Phosphate + H+ + Carboxybiotin-carboxyl-carrier protein in the cytosol. biotin-carboxyl-carrier-protein:carbon-dioxide ligase (ADP-forming) (EC 6.3.4.14), encoded by peg.1544 and peg.1545 and peg.2165.
- Acetyl-CoA + Carboxybiotin-carboxyl-carrier protein <-> Malonyl-CoA + Holo-[carboxylase] in the cytosol. Acetyl-CoA:carbon-dioxide ligase (ADP-forming) (EC 6.4.1.2), encoded by peg.51 and peg.563.